One subsystem of SRR9205772.asm1 (Gibbons-Lab/2021_microbiome_course_data), a genome-scale metabolic model of an organism or community that the file does not name: 7 reactions and 6 genes.
The model file names no subsystems; reactions are grouped by the subsystem or pathway that their identifiers have in BiGG, VMH, KEGG or MetaCyc, so a group may be only a fragment of its pathway.

1. GABA transport via ABC system  periplasm
   4-Aminobutanoate [periplasm] + ATP [cytosol] + H2O [cytosol] => 4-Aminobutanoate [cytosol] + ADP [cytosol] + H+ [cytosol] + Phosphate [cytosol]
   Genes: k141_115_13

2. L Alaninylglutamate  LalaLglu  transport via ABC system  periplasm
   L-alanine-L-glutamate [periplasm] + ATP [cytosol] + H2O [cytosol] => L-alanine-L-glutamate [cytosol] + ADP [cytosol] + H+ [cytosol] + Phosphate [cytosol]
   Genes: k141_98_180

3. Carnosine transport via ABC system  periplasm
   ATP [cytosol] + L-Carnosine [periplasm] + H2O [cytosol] => ADP [cytosol] + L-Carnosine [cytosol] + H+ [cytosol] + Phosphate [cytosol]
   Genes: k141_98_180

4. Phenylacetaldehyde transport via ABC system  periplasm
   ATP [cytosol] + H2O [cytosol] + Phenylacetaldehyde [periplasm] => ADP [cytosol] + H+ [cytosol] + Phenylacetaldehyde [cytosol] + Phosphate [cytosol]
   Genes: k141_34_94

5. Phenyl ethylamine transport via ABC system  periplasm
   ATP [cytosol] + H2O [cytosol] + Phenethylamine [periplasm] => ADP [cytosol] + H+ [cytosol] + Phenethylamine [cytosol] + Phosphate [cytosol]
   Genes: k141_34_94

6. Siroheme transport via ABC system  periplasm to cytosol
   ATP [cytosol] + H2O [cytosol] + Siroheme [periplasm] => ADP [cytosol] + H+ [cytosol] + Phosphate [cytosol] + Siroheme [cytosol]
   Genes: k141_121_49 and k141_122_92

7. Urea transport via ABC system (periplasm)
   ATP [cytosol] + H2O [cytosol] + Urea [periplasm] => ADP [cytosol] + H+ [cytosol] + Phosphate [cytosol] + Urea [cytosol]
   Genes: k141_122_140
   Rhea 32803, 32804; MetaNetX MNXR105155

Genes: k141_115_13, k141_98_180, k141_34_94, k141_121_49, k141_122_92, k141_122_140

Subsystem: Transport, ABC system